AGORA2 Escherichia coli IAI1: Glutamate metabolism
Organism: Escherichia coli IAI1
13 reactions and 21 genes.

1. D-Glutamate hydro-lyase (cyclizing) (GLUHL)
   D-Glutamate <-> 5-Oxo-D-proline + H2O  (cytosol)
   Genes: ECIAI1_RS13645

2. glutamate racemase (GLUR), EC 5.1.1.3
   D-Glutamate <-> L-glutamate  (cytosol)
   Genes: 585034.5.4070.peg

3. 4-aminobutyrate transaminase (ABTAr), EC 2.6.1.19
   4-Aminobutanoate + 2-Oxoglutarate <-> L-glutamate + Succinic semialdehyde  (cytosol)
   Genes: ECIAI1_RS13810 or ECIAI1_RS06770

4. L-Alanine Transaminase (ALATA_L), EC 2.6.1.2
   2-Oxoglutarate + L-alanine <-> L-glutamate + Pyruvate  (cytosol)
   Genes: 585034.5.2328.peg

5. ATP:L-glutamate 1-phosphotransferase (G1PT)
   ATP + L-glutamate + H+ <-> ADP + L-Glutamyl 1-phosphate  (cytosol)
   Genes: ECIAI1_RS15245 or WP_000111269.1

6. Glutamine Synthetase (GLNS), EC 6.3.1.2
   ATP + L-glutamate + Ammonium -> ADP + L-glutamine + H+ + phosphate  (cytosol)
   Genes: 585034.5.3956_18.peg

7. glutaminase (GLUN), EC 1.4.1.13, 1.4.7.1, 3.5.1.2, 3.5.1.38, 4.3.3.6, 6.3.4.2, 6.3.5.2, 6.3.5.4, 6.3.5.5
   L-glutamine + H2O -> L-glutamate + Ammonium  (cytosol)
   Genes: 585034.5.1515.peg or 585034.5.485.peg

8. Glutamate Decarboxylase (GLUDC), EC 4.1.1.15
   L-glutamate + H+ -> 4-Aminobutanoate + CO2  (cytosol)
   Genes: (ECIAI1_RS07645 or ECIAI1_RS18330) or (WP_000978647.1 or WP_001295380.1)

9. glutamate dehydrogenase (NADP) (GLUDy), EC 1.4.1.4
   L-glutamate + H2O + NADP+ <-> 2-Oxoglutarate + H+ + NADPH + Ammonium  (cytosol)
   Genes: 585034.5.1795_8.peg

10. L-Glutamate:NADP+ oxidoreductase (transaminating) (GLUOX), EC 1.4.1.13
   2 L-glutamate + NADP+ <-> 2-Oxoglutarate + L-glutamine + H+ + NADPH  (cytosol)
   Genes: (ECIAI1_RS13705 or ECIAI1_RS16835) and ECIAI1_RS16830

11. glutamate synthase (NADH2) (GLUSx), EC 1.4.1.13
   2-Oxoglutarate + L-glutamine + H+ + NADH -> 2 L-glutamate + NAD+  (cytosol)
   Genes: 585034.5.3297_1.peg or 585034.5.3298_2.peg

12. 1-pyrroline-5-carboxylate dehydrogenase (P5CD), EC 1.5.1.12
   1-Pyrroline-5-carboxylate + 2 H2O + NAD+ -> L-glutamate + H+ + NADH  (cytosol)
   Genes: ECIAI1_RS05400

13. 1-pyrroline-5-carboxylate dehydrogenase (PUTA3), EC 1.5.1.12
   L-Glutamate 5-semialdehyde + H2O + NAD+ -> L-glutamate + 2 H+ + NADH  (cytosol)
   Genes: ECIAI1_RS05400

Genes: ECIAI1_RS13810, ECIAI1_RS06770, 585034.5.2328.peg, ECIAI1_RS15245, WP_000111269.1, 585034.5.3956_18.peg, ECIAI1_RS07645, ECIAI1_RS18330, WP_000978647.1, WP_001295380.1, 585034.5.1795_8.peg, ECIAI1_RS13645, 585034.5.1515.peg, 585034.5.485.peg, ECIAI1_RS13705, ECIAI1_RS16835, ECIAI1_RS16830, 585034.5.4070.peg, 585034.5.3297_1.peg, 585034.5.3298_2.peg, ECIAI1_RS05400